Lipopolysaccharide biosynthesis in Helicobacter pylori CPY1313
Subsystem of AGORA2 Helicobacter pylori CPY1313, a genome-scale metabolic model of Helicobacter pylori CPY1313, version 2.01. It holds 31 reactions and 20 genes.
Reactions are grouped by the subsystem they have in other AGORA2 strains.

reaction | equation | compartment | EC | gene rule | PMID
KDOPSr: 3-deoxy-D-manno-octulosonic-acid 8-phosphate synthease, reversible | D-Arabinose 5-phosphate + H2O + Phosphoenolpyruvate <-> 3-Deoxy-D-manno-octulosonate 8-phosphate + phosphate | cytoplasm | 2.5.1.55 | AYS61_RS07655 | -
KDOPP: 3-deoxy-manno-octulosonate-8-phosphatase | H2O + 3-Deoxy-D-manno-octulosonate 8-phosphate -> 3-Deoxy-D-manno-2-octulosonate + phosphate | cytoplasm | 3.1.3.45 | AYS61_RS07565 or WP_000593683.1 | -
KDOCT2: 3-deoxy-manno-octulosonate cytidylyltransferase | CTP + 3-Deoxy-D-manno-2-octulosonate -> CMP-3-deoxy-D-manno-octulosonate + Diphosphate | cytoplasm | 2.7.7.38 | AYS61_RS03780 or AYS61_RS03695 or WP_000656925.1 | -
CDOSKT: 3-deoxy-D-manno-octulosonic acid transferase | CMP-3-deoxy-D-manno-octulosonate + KDO-lipid IV(A) <-> CMP + H+ + KDO(2)-lipid IV(A) | cytoplasm | 2.4.99.13 | - | -
EDTXS1: Endotoxin Synthesis (lauroyl transferase) | Dodecanoyl-ACP (n-C12:0ACP) + KDO(2)-lipid IV(A) -> acyl carrier protein + KDO(2)-lipid IV(A) with laurate | cytoplasm | 2.3.1.- | AYS61_RS04025 | -
EDTXS2: Endotoxin Synthesis (myristoyl transferase) | KDO(2)-lipid IV(A) with laurate + Myristoyl-ACP (n-C14:0ACP) -> acyl carrier protein + KDO(2)-lipid (A) | cytoplasm | 2.3.1.- | - | -
HEPT1: heptosyltransferase I (LPS core synthesis) | ADP-L-glycero-D-manno-heptose + KDO(2)-lipid (A) -> ADP + H+ + heptosyl-kdo2-lipidA | cytoplasm | 2.4.1.- | AYS61_RS04020 or WP_000684611.1 | -
HEPT2: heptosyltransferase II (LPS core synthesis) | ADP-L-glycero-D-manno-heptose + heptosyl-kdo2-lipidA -> ADP + H+ + heptosyl-heptosyl-kdo2-lipidA | cytoplasm | 2.4.1.- | AYS61_RS05750 or AYS61_RS06240 | -
HEPK1: LPS heptose kinase I (LPS core synthesis) | ATP + heptosyl-heptosyl-kdo2-lipidA -> ADP + H+ + phospho-heptosyl-heptosyl-kdo2-lipidA | cytoplasm | 2.7.1.166 | - | -
HEPT3: heptosyltransferase III (LPS core synthesis) | ADP-L-glycero-D-manno-heptose + phospho-heptosyl-heptosyl-kdo2-lipidA -> ADP + H+ + heptosyl-phospho-heptosyl-heptosyl-kdo2-lipidA | cytoplasm | 2.4.1.- | - | -
HEPK2: LPS heptose kinase II (LPS core synthesis) | ATP + heptosyl-phospho-heptosyl-heptosyl-kdo2-lipidA -> ADP + H+ + phospho-heptosyl-phospho-heptosyl-heptosyl-kdo2-lipidA | cytoplasm | 2.7.1.167 | - | -
MOAT3C: 3-deoxy-D-manno-octulosonic acid transferase III (LPS core biosynthesis) | CMP-3-deoxy-D-manno-octulosonate + phospho-heptosyl-phospho-heptosyl-heptosyl-kdo2-lipidA -> CMP + H+ + kdo-phospho-heptosyl-phospho-heptosyl-heptosyl-kdo2-lipidA | cytoplasm | 2.4.99.12 | - | -
RHAT1: rhamnosyltransferase I (LPS core biosynthesis) | dTDP-L-rhamnose + kdo-phospho-heptosyl-phospho-heptosyl-heptosyl-kdo2-lipidA -> dTDP + H+ + inner core oligosaccharide lipid A (E coli) | cytoplasm | 2.4.1.- | - | -
GLCTR1: glucosyltransferase I (LPS core synthesis) | inner core oligosaccharide lipid A (E coli) + UDPglucose -> glucosyl-inner core oligosaccharide lipid A + H+ + UDP | cytoplasm | 2.4.1.- | - | -
GALT1: galactosyltransferase I (LPS core synthesis) | glucosyl-inner core oligosaccharide lipid A + UDPglucose -> galactosyl-glucosyl-inner core oligosaccharide lipid A + H+ + UDP | cytoplasm | 2.4.1.- | - | -
GLCTR2: glucosyltransferase II (LPS core synthesis) | galactosyl-glucosyl-inner core oligosaccharide lipid A + UDPglucose -> glucosyl-galactosyl-glucosyl-inner core oligosaccharide lipid A + H+ + UDP | cytoplasm | 2.4.1.- | - | -
GLCTR3: glucosyltransferase III (LPS core synthesis) | glucosyl-galactosyl-glucosyl-inner core oligosaccharide lipid A + UDPglucose -> glucosyl-glucosyl-galactosyl-glucosyl-inner core oligosaccharide lipid A + H+ + UDP | cytoplasm | 2.4.1.- | - | -
HEPT4: heptosyltransferase IV (LPS core synthesis) | ADP-L-glycero-D-manno-heptose + glucosyl-glucosyl-galactosyl-glucosyl-inner core oligosaccharide lipid A -> ADP + core oligosaccharide lipid A + H+ | cytoplasm | 2.4.1.56 | - | -
MOAT: 3-deoxy-D-manno-octulosonic acid transferase | CMP-3-deoxy-D-manno-octulosonate + 2,3,23-Tetrakis(beta-hydroxymyristoyl)-D-glucosaminyl-1,6-beta-D-glucosamine 1,4-bisphosphate -> CMP + H+ + KDO-lipid IV(A) | cytoplasm | 2.4.99.12 | - | -
KDOS: 3-Deoxy-D-manno-octulosonate synthase | D-Arabinose + Pyruvate -> 3-Deoxy-D-manno-2-octulosonate | cytoplasm | 4.1.2.23 | - | -
S7PIr: sedoheptulose 7-phosphate isomerase (reversible) | Sedoheptulose 7-phosphate <-> D-Glycero-D-manno-heptose 7-phosphate | cytoplasm | 5.3.1.- | - | -
GMHEPK: D-glycero-D-manno-heptose 7-phosphate kinase | ATP + D-Glycero-D-manno-heptose 7-phosphate -> ADP + D-Glycero-D-manno-heptose 1,7-bisphosphate + H+ | cytoplasm | 2.7.1.167, 2.7.7.70 | - | -
GMHEPPA: D-glycero-D-manno-heptose 1,7-bisphosphate phosphatase | D-Glycero-D-manno-heptose 1,7-bisphosphate + H2O -> D-Glycero-D-manno-heptose 1-phosphate + phosphate | cytoplasm | 3.1.3.82, 3.1.3.83 | AYS61_RS02335 | -
GMHEPAT: D-glycero-D-manno-hepose 1-phosphate adenyltransferase | ATP + D-Glycero-D-manno-heptose 1-phosphate + H+ -> ADP-D-glycero-D-manno-heptose + Diphosphate | cytoplasm | 2.7.1.167, 2.7.7.70 | - | -
AGMHE: ADP-D-glycero-D-manno-heptose epimerase | ADP-D-glycero-D-manno-heptose -> ADP-L-glycero-D-manno-heptose | cytoplasm | 5.1.3.20 | AYS61_RS02330 | -
TDPDRRr: dTDP-4-dehydrorhamnose reductase, reversible | dTDP-4-dehydro-6-deoxy-L-mannose(2-) + H+ + NADPH <-> dTDP-L-rhamnose + NADP+ | cytoplasm | 1.1.1.133 | - | -
UHGADA: UDP-3-O-acetylglucosamine deacetylase | H2O + UDP-3-O-(3-hydroxytetradecanoyl)-N-acetylglucosamine -> Acetate + UDP-3-O-(3-hydroxytetradecanoyl)-D-glucosamine | cytoplasm | 3.5.1.108 | WP_000815168.1 or AYS61_RS04605 | -
U23GAAT: UDP-3-O-(3-hydroxymyristoyl)glucosamine acyltransferase | (R)-3-Hydroxytetradecanoyl-[acyl-carrier protein] + UDP-3-O-(3-hydroxytetradecanoyl)-D-glucosamine -> acyl carrier protein + H+ + UDP-2,3-bis(3-hydroxytetradecanoyl)glucosamine | cytoplasm | 2.3.1.191 | AYS61_RS03600 | -
LPADSS: Lipid A disaccaride synthase | 2,3-Bis(3-hydroxytetradecanoyl)-beta-D-glucosaminyl 1-phosphate + UDP-2,3-bis(3-hydroxytetradecanoyl)glucosamine -> H+ + Lipid A Disaccharide + UDP | cytoplasm | 2.4.1.182 | WP_001142242.1 or AYS61_RS02370 | -
TDSK: Tetraacyldisaccharide 4kinase | ATP + Lipid A Disaccharide -> ADP + H+ + 2,3,23-Tetrakis(beta-hydroxymyristoyl)-D-glucosaminyl-1,6-beta-D-glucosamine 1,4-bisphosphate | cytoplasm | 2.7.1.130 | WP_000833927.1 or AYS61_RS04265 | -
USHD: UDP-sugar hydrolase | H2O + UDP-2,3-bis(3-hydroxytetradecanoyl)glucosamine -> 2 H+ + 2,3-Bis(3-hydroxytetradecanoyl)-beta-D-glucosaminyl 1-phosphate + UMP | cytoplasm | 3.6.1.45 | - | -

Genes: AYS61_RS02330, AYS61_RS04025, AYS61_RS02335, AYS61_RS04020, WP_000684611.1, AYS61_RS05750, AYS61_RS06240, AYS61_RS03780, AYS61_RS03695, WP_000656925.1, AYS61_RS07565, WP_000593683.1, AYS61_RS07655, WP_001142242.1, AYS61_RS02370, WP_000833927.1, AYS61_RS04265, AYS61_RS03600, WP_000815168.1, AYS61_RS04605